EMBL GEMs Rhizobium rhizosphaerae MH17: Lysine metabolism
Organism: Rhizobium rhizosphaerae MH17
16 reactions and 8 genes.
The model file names no subsystems; reactions are grouped by the subsystem or pathway that their identifiers have in BiGG, VMH, KEGG or MetaCyc, so a group may be only a fragment of its pathway.

reaction | equation | compartment | EC | gene rule | PMID
Lysine oxygenase | L-Lysine + O2 => CO2 + H+ + H2O + 5-Aminopentanamide | cytosol | 1.13.12.2 | - | -
APENTAMAH | H2O + 5-Aminopentanamide => 5-Aminopentanoate + Ammonia | cytosol | 3.5.1.30 | - | -
5-aminopentanoate:2-oxoglutarate aminotransferase | 2-Oxoglutarate + 5-Aminopentanoate <=> L-Glutamate + 5-Oxopentanoate | cytosol | 2.6.1.48 | - | -
2 aminoadipate transaminase | L-Glutamate + 2 Oxoadipate <=> 2-Oxoglutarate + L 2 Aminoadipate | cytosol | 2.6.1.39 | - | -
D Lysine2 oxoglutarate aminotransferase | 2-Oxoglutarate + D-Lysine <=> D-Glutamate + 6-Amino-2-oxohexanoate | cytosol | - | - | -
PPD2CSPp spontaneous cyclization reaction | 6-Amino-2-oxohexanoate <=> H2O + Delta1-Piperideine-2-carboxylate | cytosol | - | - | -
L PipecolateNADP 2 oxidoreductase | H+ + NADPH + Delta1-Piperideine-2-carboxylate => NADP+ + L-Pipecolate | cytosol | 1.5.1.21 | WP_075635366.1 | -
L Pipecolateoxygen 1 6 oxidoreductase | O2 + L-Pipecolate => H+ + Hydrogen peroxide + 2,3,4,5-Tetrahydropyridine-2-carboxylate | cytosol | 1.5.3.7 | WP_075632853.1 | -
AAPSAS | H+ + H2O + 2,3,4,5-Tetrahydropyridine-2-carboxylate <=> L 2 Aminoadipate 6 semialdehyde | cytosol | 1.2.1.31, 1.4.1.18 | - | -
L-aminoadipate-semialdehyde dehydrogenase (NADH) | H2O + NAD+ + L 2 Aminoadipate 6 semialdehyde => 2 H+ + NADH + L 2 Aminoadipate | cytosol | 1.2.1.31 | WP_075635917.1 | -
Glutarate-semialdehyde:NAD+ oxidoreductase | H2O + NAD+ + 5-Oxopentanoate => 2 H+ + NADH + Glutarate | cytosol | 1.2.1.20 | WP_027486412.1 or WP_075632840.1 | -
Glutaryl-CoA synthetase | ATP + CoA + Glutarate => ADP + Phosphate + Glutaryl-CoA | cytosol | 6.2.1.6 | WP_075634241.1 | -
Glutaryl-CoA dehydrogenase (citosol) | FAD + H+ + Glutaryl-CoA => Crotonoyl-CoA + CO2 + FADH2 | cytosol | 1.3.99.7 | - | -
Lysine racemase | L-Lysine <=> D-Lysine | cytosol | 5.1.1.9 | - | -
2 Oxoadipatelipoamde 2 oxidoreductase decarboxylating and acceptor succinylating | H+ + 2 Oxoadipate + Lipoamide => CO2 + S-Glutaryldihydrolipoamide | cytosol | 1.2.4.2 | WP_075634239.1 | -
Glutaryl CoAdihydrolipoamide S succinyltransferase | CoA + S-Glutaryldihydrolipoamide => Dihydrolipoamide + Glutaryl-CoA | cytosol | 2.3.1.61 | WP_075634240.1 | -

Genes: WP_075635366.1, WP_075635917.1, WP_075634241.1, WP_075634240.1, WP_075632853.1, WP_075634239.1, WP_027486412.1, WP_075632840.1